Path2Models BMID000000142184: Lipoic acid metabolism
Organism: Pseudomonas putida HB3267
4 reactions and 2 genes.
The model assigns no subsystems; reactions are grouped by the KEGG pathway of their KEGG reaction, so a group may be only a fragment of its pathway. Arrows are two-way because the pipeline did not curate directions.

1. protein N6-(octanoyl)lysine:sulfur sulfurtransferase, EC 2.8.1.8
   2 5'-deoxyadenosine + 2 L-methionine zwitterion + a [lipoyl-carrier protein] N6-lipoyl-L-lysine ⇌ 2 S-adenosyl-L-methionine + Protein N6-(octanoyl)lysine + 2 a sulfur acceptor  (intracellular)
   Genes: B479_23445

2. octanoyl-[acp]:protein N6-octanoyltransferase, EC 2.3.1.181
   apoprotein + octanoyl-[acyl-carrier protein] ⇌ Protein N6-(octanoyl)lysine + holo-[acyl-carrier protein]  (intracellular)
   Genes: B479_23450

3. lipoyl-[acp]:protein N6-lipoyltransferase, EC 2.3.1.181
   holo-[acyl-carrier protein] + a [lipoyl-carrier protein] N6-lipoyl-L-lysine ⇌ Lipoyl-[acp] + apoprotein  (intracellular)
   Genes: B479_23450

4. octanoyl-[acp]:sulfur sulfurtransferase, EC 2.8.1.8
   2 5'-deoxyadenosine + 2 L-methionine zwitterion + Lipoyl-[acp] ⇌ 2 S-adenosyl-L-methionine + 2 a sulfur acceptor + octanoyl-[acyl-carrier protein]  (intracellular)
   Genes: B479_23445

Genes: B479_23445, B479_23450